Path2Models BMID000000141099: beta-Alanine metabolism
Organism: Geobacillus sp. (strain WCH70)
8 reactions and 11 genes.
The model assigns no subsystems; reactions are grouped by the KEGG pathway of their KEGG reaction, so a group may be only a fragment of its pathway. Arrows are two-way because the pipeline did not curate directions.

- H2O + 4-ammoniobutanal + NAD(+) <=> 2 H(+) + NADH(2-) + 4-aminobutanoate in the intracellular. 4-aminobutanal:NAD+ 1-oxidoreductase (EC 1.2.1.-, 1.2.1.19, 1.2.1.3), encoded by GWCH70_0383 or GWCH70_3145. KEGG R02549.
- CoA + 3-oxopropanoate + NAD(+) <=> NADH(2-) + CO(2) + acetyl-CoA(4-) in the intracellular. 3-Oxopropanoate:NAD+ oxidoreductase (decarboxylating, CoA-acetylating) (EC 1.2.1.-, 1.2.1.18, 1.2.1.27), encoded by GWCH70_1319 or MetaCyc_GH2C_1403_MONOMER. KEGG R00705.
- CO(2) + acetyl-CoA(4-) + NADPH <=> CoA + 3-oxopropanoate + NADP(+) in the intracellular. 3-Oxopropanoate:NADP+ oxidoreductase (decarboxylating, CoA-acetylating) (EC 1.2.1.-, 1.2.1.18), encoded by GWCH70_1319. KEGG R00706.
- H(+) + L-aspartate(1-) <=> CO(2) + beta-alanine zwitterion in the intracellular. L-aspartate 1-carboxy-lyase (beta-alanine-forming) (EC 4.1.1.11, 4.1.1.15), encoded by GWCH70_2116 or MetaCyc_GH2C_2211_MONOMER. KEGG R00489.
- H(+) + diphosphate(3-) + AMP + (R)-pantothenate <=> beta-alanine zwitterion + ATP + (R)-pantoate in the intracellular. (R)-Pantoate:beta-alanine ligase (AMP-forming) (EC 6.3.2.1), encoded by GWCH70_2117 or MetaCyc_GH2C_2212_MONOMER. KEGG R02473.
- H2O + 3-ammoniopropanal + NAD(+) <=> 2 H(+) + NADH(2-) + beta-alanine zwitterion in the intracellular. 3-aminopropanal:NAD+ oxidoreductase (EC 1.2.1.-, 1.2.1.19, 1.2.1.3, 1.2.1.5, 1.2.1.8), encoded by GWCH70_0383 or GWCH70_3145. KEGG R00904.
- H(+) + 5'-S-methyl-5'-thioadenosine + spermine(4+) <=> spermidine(3+) + S-adenosylmethioninaminium in the intracellular. S-adenosylmethioninamine:spermidine 3-aminopropyltransferase (EC 2.5.1.16, 2.5.1.22), encoded by GWCH70_1627 or GWCH70_3351. KEGG R02869.
- H(+) + propionyl-CoA(4-) + FAD <=> H(+) + FADH2 + acryloyl-CoA(4-) in the intracellular. Propanoyl-CoA:(acceptor) 2,3-oxidoreductase (EC 1.3.8.7, 1.3.99.3), encoded by GWCH70_0925. KEGG R00924.

Genes: GWCH70_0383, GWCH70_3145, GWCH70_1627, GWCH70_3351, GWCH70_0925, GWCH70_1319, MetaCyc_GH2C_1403_MONOMER, GWCH70_2117, MetaCyc_GH2C_2212_MONOMER, GWCH70_2116, MetaCyc_GH2C_2211_MONOMER